A KEGG organism pathway
Organism: Pseudomonas aeruginosa B136-33 (Prokaryotes > Bacteria > other Gammaproteobacteria > Pseudomonas)
Projected from a reference pathway through KEGG orthologs, so not all of it need apply to this organism.

Reactions
3-Oxo-OPC8-CoA => OPC6-CoA. OPC6-CoA + Acetyl-CoA <=> CoA + 3-Oxo-OPC8-CoA (R07891, EC 2.3.1.16). Catalysed by acetyl-CoA acyltransferase: G655_07445, fadA (G655_09720), G655_10095.
3-Oxo-OPC6-CoA => OPC4-CoA. OPC4-CoA + Acetyl-CoA <=> CoA + 3-Oxo-OPC6-CoA (R07895, EC 2.3.1.16). Catalysed by acetyl-CoA acyltransferase: G655_07445, fadA, G655_10095.
3-Oxo-OPC4-CoA => (+)-7-Isojasmonic acid CoA. (+)-7-Isojasmonic acid CoA + Acetyl-CoA <=> CoA + 3-Oxo-OPC4-CoA (R07899, EC 2.3.1.16). Catalysed by acetyl-CoA acyltransferase: G655_07445, fadA, G655_10095.

This pathway is alpha-Linolenic acid metabolism - Pseudomonas aeruginosa B136-33.
KEGG pathway psg00592
Class: Metabolism > Lipid metabolism
